One subsystem of Gut microbiome atlas model msp_0360, a genome-scale metabolic model of [Clostridium] asparagiforme == lavalense (metagenomic species pangenome msp_0360): 21 reactions.
The model file names no subsystems; reactions are grouped by the subsystem or pathway that their identifiers have in BiGG, VMH, KEGG or MetaCyc, so a group may be only a fragment of its pathway.

reaction | equation | compartment | EC | gene rule | PMID
L-Arginine iminohydrolase | H2O + L-Arginine → NH3 + Citrulline | cytosol | 3.5.3.6 | - | -
L-Arginine carboxy-lyase | L-Arginine + H+ → CO2 + Agmatine | cytosol | 4.1.1.19 | - | -
N2-Acetyl-L-ornithine amidohydrolase | H2O + N-Acetylornithine → Acetate + Ornithine | cytosol | 3.5.1.14, 3.5.1.16 | - | -
L-Ornithine carboxy-lyase | Ornithine + H+ → CO2 + Putrescine | cytosol | 4.1.1.17 | - | -
Acetyl-CoA:alkane-alpha,omega-diamine N-acetyltransferase | Acetyl-CoA + Putrescine → CoA + H+ + N-Acetylputrescine | cytosol | 2.3.1.57 | - | -
putrescine:2-oxoglutarate aminotransferase | 2-Oxoglutarate + Putrescine ⇌ L-Glutamate + 4-Aminobutanal | cytosol | 2.6.1.29, 2.6.1.82 | - | -
Acetyl-CoA:L-glutamate N-acetyltransferase | Acetyl-CoA + L-Glutamate → CoA + H+ + N-Acetyl-L-glutamate | cytosol | 2.3.1.1 | - | -
ATP:N-acetyl-L-glutamate 5-phosphotransferase | ATP + H+ + N-Acetyl-L-glutamate ⇌ ADP + n-acetylglutamyl-phosphate | cytosol | 2.7.2.8 | - | -
N-Acetyl-L-glutamate-5-semialdehyde:NADP+ 5-oxidoreductase | NADP + Phosphate + 2-Acetamido-5-oxopentanoate ⇌ NADPH + n-acetylglutamyl-phosphate | cytosol | 1.2.1.38 | - | -
N2-Acetyl-L-ornithine:2-oxoglutarate aminotransferase | 2-Oxoglutarate + N-Acetylornithine ⇌ L-Glutamate + 2-Acetamido-5-oxopentanoate | cytosol | 2.6.1.11 | - | -
4-aminobutanal:NAD+ 1-oxidoreductase | H2O + NAD + 4-Aminobutanal → NADH + 2 H+ + GABA | cytosol | 1.2.1.19, 1.2.1.3 | - | -
Carbamoyl-phosphate:L-ornithine carbamoyltransferase | Ornithine + Carbamoylphosphate → Phosphate + 2 H+ + Citrulline | cytosol | 2.1.3.3 | - | -
L-Proline:NAD+ 5-oxidoreductase | NAD + L-Proline ⇌ NADH + H+ + 1-Pyrroline-5-carboxylate | cytosol | 1.5.1.2 | - | -
L-Proline:NADP+ 5-oxidoreductase | NADP + L-Proline ⇌ NADPH + H+ + 1-Pyrroline-5-carboxylate | cytosol | 1.5.1.2 | - | -
Creatinine amidohydrolase | H2O + Creatinine → Creatine | cytosol | 3.5.2.10 | - | -
4-Guanidinobutanamide amidohydrolase | H2O + 4-Guanidinobutanamide → NH3 + 4-Guanidinobutanoate | cytosol | 3.5.1.4 | - | -
trans-4-Hydroxy-L-proline:NAD+ 5-oxidoreductase | NAD + trans-4-Hydroxy-L-proline ⇌ NADH + H+ + 3-Hydroxy-L-1-pyrroline-5-carboxylate | cytosol | 1.5.1.2, 1.5.1.12 | - | -
trans-4-Hydroxy-L-proline:NADP+ 5-oxidoreductase | NADP + trans-4-Hydroxy-L-proline ⇌ NADPH + H+ + 3-Hydroxy-L-1-pyrroline-5-carboxylate | cytosol | 1.5.1.2, 1.5.1.12 | - | -
D-Aspartate:2-oxoglutarate aminotransferase | D-Aspartate + 4-Hydroxy-2-oxoglutarate ⇌ Oxaloacetate + 4-Hydroxy-L-glutamate | cytosol | 2.6.1.21 | - | -
carbamoyl-phosphate:N2-acetyl-L-ornithine carbamoyltransferase | Carbamoylphosphate + N-Acetylornithine → Phosphate + 2 H+ + N-Acetyl-L-citrulline | cytosol | 2.1.3.9 | - | -
L-arginine:pyruvate aminotransferase | Pyruvate + L-Arginine ⇌ L-Alanine + 2-Oxo-5-guanidinopentanoate | cytosol | 2.6.1.84 | - | -

Subsystem: Arginine and proline metabolism